Primary bile acid biosynthesis in Lacticaseibacillus sharpeae JCM 1186 = DSM 20505
Subsystem of Lactobacillus sharpeae JCM 1186 = DSM 20505 (Tjmoutinho/Lactobacillus), a genome-scale metabolic model of Lacticaseibacillus sharpeae JCM 1186 = DSM 20505. It holds 6 reactions and 2 genes.
The model file names no subsystems; reactions are grouped by the subsystem or pathway that their identifiers have in BiGG, VMH, KEGG or MetaCyc, so a group may be only a fragment of its pathway.

- H2O + Taurochenodeoxycholate <-> Taurine + Chenodiol in the cytosol. chenodeoxycholoyltaurine amidohydrolase (EC 3.5.1.24, 3.5.1.74), encoded by 1291052_._4_._peg_._484.
- H2O + Taurocholate <-> Taurine + Cholate in the cytosol. Taurocholate amidohydrolase (EC 3.5.1.24), encoded by 1291052_._4_._peg_._484.
- H2O + Glycocholate <-> Glycine + Cholate in the cytosol. Glycocholate amidohydrolase (EC 3.5.1.24), encoded by 1291052_._4_._peg_._484.
- H2O + Glycochenodeoxycholate <-> Glycine + Chenodiol in the cytosol. Glycochenodeoxycholate amidohydrolase (EC 3.5.1.24), encoded by 1291052_._4_._peg_._484.
- Propionyl-CoA + Choloyl-CoA <-> CoA + 3alpha,7alpha,12alpha-Trihydroxy-5beta-24-oxocholestanoyl-CoA in the cytosol. 3alpha,7alpha,12alpha-trihydroxy-5beta-cholanoyl-CoA:propanoyl-CoA C-acyltransferase (EC 2.3.1.176), encoded by 1291052_._4_._peg_._1625.
- Propionyl-CoA + Chenodeoxycholoyl-CoA <-> CoA + 3alpha,7alpha-Dihydroxy-5beta-24-oxocholestanoyl-CoA in the cytosol. Propanoyl-CoA:acetyl-CoA C-acyltransferase (EC 2.3.1.176), encoded by 1291052_._4_._peg_._1625.

Genes: 1291052_._4_._peg_._484, 1291052_._4_._peg_._1625